Mada85 (Talon-Jost/SynCom): indole-3-acetate biosynthesis III (bacteria)
Organism: an organism or community that the file does not name
7 reactions and 1 gene.

reaction | equation | compartment | EC | gene rule | PMID
rxn00231_c0: Acetamide amidohydrolase | H2O + Acetamide -> NH3 + Acetate | cytosol | 3.5.1.4 | gnl_DSMZ_unitig_0_quiver_consensus_3163443_3162100 | -
rxn01843_c0: 2-phenylacetamide amidohydrolase | H2O + H+ + 2-Phenylacetamide -> NH3 + PACT | cytosol | 3.5.1.4 | gnl_DSMZ_unitig_0_quiver_consensus_3163443_3162100 | -
rxn02222_c0: Indole-3-acetamide amidohydrolase | H2O + Indole-3-acetamide -> NH3 + Indoleacetate | cytosol | 3.5.1.4 | gnl_DSMZ_unitig_0_quiver_consensus_3163443_3162100 | -
rxn02275_c0: 4-Guanidinobutanamide amidohydrolase | H2O + 4-Guanidinobutanamide -> NH3 + 4-Guanidinobutanoate | cytosol | 3.5.1.4 | gnl_DSMZ_unitig_0_quiver_consensus_3163443_3162100 | -
rxn03839_c0: AMID5 | H2O + Acrylamide -> NH3 + Acrylate | cytosol | 3.5.1.4 | gnl_DSMZ_unitig_0_quiver_consensus_3163443_3162100 | -
rxn03869_c0: Acylamide aminohydrolase | H2O + Benzamide -> NH3 + Benzoate | cytosol | 3.5.1.4 | gnl_DSMZ_unitig_0_quiver_consensus_3163443_3162100 | -
rxn06522_c0: Monocarboxylic acid amide amidohydrolase | H2O + Monocarboxylic acid amide -> NH3 + Carboxylic acid | cytosol | 3.5.1.4 | gnl_DSMZ_unitig_0_quiver_consensus_3163443_3162100 | -